Cardiolipin Biosynthesis CL(18:2(9Z,12Z)/18:3(6Z,9Z,12Z)/18:3(6Z,9Z,12Z)/18:3(6Z,9Z,12Z)) (SMP0081938, PW082954)

Organism: Arabidopsis thaliana
Category: Metabolite Pathway / Metabolic

Description:
Cardiolipin (CL) is an important component of the inner mitochondrial membrane, and it is essential for the optimal function of numerous enzymes that are involved in mitochondrial energy metabolism (Wikipedia). Cardiolipin biosynthesis occurs mainly in the mitochondria. All membrane-localized enzymes are coloured dark green in the image. First, dihydroxyacetone phosphate (or glycerone phosphate) from glycolysis is used by the chloroplastic enzyme glycerol-3-phosphate dehydrogenase [NAD(+)] to synthesize sn-glycerol 3-phosphate. Second, the mitochondrial enzyme glycerol-3-phosphate acyltransferase esterifies an acyl-group to the sn-1 position of sn-glycerol 3-phosphate to form 1-acyl-sn-glycerol 3-phosphate (lysophosphatidic acid or LPA). Third, the enzyme 1-acyl-sn-glycerol-3-phosphate acyltransferase converts LPA into phosphatidic acid (PA or 1,2-diacyl-sn-glycerol 3-phosphate) by esterifying an acyl-group to the sn-2 position of the glycerol backbone. PA is then transferred to the inner mitochondrial membrane to continue cardiolipin synthesis. Fourth, magnesium-dependent phosphatidate cytidylyltransferase catalyzes the conversion of PA into CDP-diacylglycerol. Fifth, CDP-diacylglycerol--glycerol-3-phosphate 3-phosphatidyltransferase synthesizes phosphatidylglycerophosphate (PGP). Sixth, phosphatidylglycerophosphatase and protein-tyrosine phosphatase dephosphorylates PGP to form phosphatidylglycerol (PG). Last, cardiolipin synthase catalyzes the synthesis of cardiolipin by transferring a phosphatidyl group from a second CDP-diacylglycerol to PG. It requires a divalent metal cation cofactor.

Proteins:
Cardiolipin synthase (CMP-forming), mitochondrial (CLS, Q93YW7); Phosphatidate cytidylyltransferase 1 (CDS1, O04928); 1-acyl-sn-glycerol-3-phosphate acyltransferase 3 (LPAT3, Q9SYC8); Putative dual specificity protein phosphatase DSP8 (AT2G35680, Q9ZQP1); glycerol-3-phosphate acyltransferase 1 (GPAT1, Q9SHJ5); CDP-diacylglycerol--glycerol-3-phosphate 3-phosphatidyltransferase 1, chloroplastic (PGP1, O80952); Glycerol-3-phosphate dehydrogenase [NAD(+)] 1, chloroplastic (DHAPRD, Q9SCX9)

Metabolites:
CDP-DG(18:2(9Z,12Z)/18:3(6Z,9Z,12Z)); CDP-DG(18:3(6Z,9Z,12Z)/18:3(6Z,9Z,12Z)); CL(18:2(9Z,12Z)/18:3(6Z,9Z,12Z)/18:3(6Z,9Z,12Z)/18:3(6Z,9Z,12Z)); Coenzyme A; Cytidine monophosphate; Cytidine triphosphate; Dihydroxyacetone phosphate; Glycerol 3-phosphate; Hydrogen Ion; LPA(18:2(9Z,12Z)/0:0); Linoleoyl-CoA; NAD; NADH; PA(18:2(9Z,12Z)/18:3(6Z,9Z,12Z)); PG(18:2(9Z,12Z)/18:3(6Z,9Z,12Z)); PGP(18:2(9Z,12Z)/18:3(6Z,9Z,12Z)); Phosphate; Pyrophosphate; Water; gamma-Linolenoyl-CoA

Reactions and transport:
1. NADH + Dihydroxyacetone phosphate + Hydrogen Ion => NAD + Glycerol 3-phosphate; catalyst: Glycerol-3-phosphate dehydrogenase [NAD(+)], chloroplastic (DHAPRD)
2. Linoleoyl-CoA + Glycerol 3-phosphate => Coenzyme A + LPA(18:2(9Z,12Z)/0:0); catalyst: glycerol-3-phosphate acyltransferase 1 (GPAT1)
3. LPA(18:2(9Z,12Z)/0:0) + gamma-Linolenoyl-CoA => Coenzyme A + PA(18:2(9Z,12Z)/18:3(6Z,9Z,12Z)); catalyst: 1-acyl-sn-glycerol-3-phosphate acyltransferase 3 (LPAT3)
4. Transport: PA(18:2(9Z,12Z)/18:3(6Z,9Z,12Z)) [Mitochondrial Outer Membrane] => PA(18:2(9Z,12Z)/18:3(6Z,9Z,12Z)) [Mitochondrial Inner Membrane]
5. PA(18:2(9Z,12Z)/18:3(6Z,9Z,12Z)) + Cytidine triphosphate => CDP-DG(18:2(9Z,12Z)/18:3(6Z,9Z,12Z)) + Pyrophosphate; catalyst: Phosphatidate cytidylyltransferase 1 (CDS1); EC 2.7.7.41
6. CDP-DG(18:2(9Z,12Z)/18:3(6Z,9Z,12Z)) + Glycerol 3-phosphate => Cytidine monophosphate + PGP(18:2(9Z,12Z)/18:3(6Z,9Z,12Z)); catalyst: CDP-diacylglycerol--glycerol-3-phosphate 3-phosphatidyltransferase 1, chloroplastic (PGP1); EC 2.7.8.5
7. Water + PGP(18:2(9Z,12Z)/18:3(6Z,9Z,12Z)) => Phosphate + PG(18:2(9Z,12Z)/18:3(6Z,9Z,12Z)); catalyst: Putative dual specificity protein phosphatase DSP8 (AT2G35680)
8. CDP-DG(18:3(6Z,9Z,12Z)/18:3(6Z,9Z,12Z)) + PG(18:2(9Z,12Z)/18:3(6Z,9Z,12Z)) => Cytidine monophosphate + CL(18:2(9Z,12Z)/18:3(6Z,9Z,12Z)/18:3(6Z,9Z,12Z)/18:3(6Z,9Z,12Z)); catalyst: Cardiolipin synthase (CMP-forming), mitochondrial (CLS)

Linked pathways:
Glycolysis via Dihydroxyacetone phosphate

References:
PMID 22409430, PMID 22303259, PMID 9628582, PMID 27862469, PMID 14593172, PMID 12897259, PMID 11130712, PMID 14993207, PMID 9085581, PMID 12068104, PMID 10617197